Path2Models BMID000000141226: Pyruvate metabolism
Organism: Desulfovibrio aespoeensis (strain ATCC 700646 / DSM 10631 / Aspo-2)
31 reactions and 64 genes.
The model assigns no subsystems; reactions are grouped by the KEGG pathway of their KEGG reaction, so a group may be only a fragment of its pathway. Arrows are two-way because the pipeline did not curate directions.

1. acetyl-CoA:phosphate acetyltransferase, EC 2.3.1.8
   CoA + acetyl phosphate(2-) <-> acetyl-CoA(4-) + phosphate  (intracellular)
   Genes: Daes_1072 or MetaCyc_GH9Z_1088_MONOMER

2. acetyl-CoA:3-methyl-2-oxobutanoate C-acetyltransferase (thioester-hydrolysing, carboxymethyl-forming), EC 2.3.3.13, 4.1.3.12
   H2O + acetyl-CoA(4-) + 3-methyl-2-oxobutanoate <-> H(+) + CoA + (2S)-2-isopropylmalate(2-)  (intracellular)
   Genes: Daes_1744 or Daes_1912 or MetaCyc_GH9Z_1776_MONOMER or MetaCyc_GH9Z_1951_MONOMER

3. acetyl-CoA:2-oxoglutarate C-acetyltransferase (thioester-hydrolysing, carboxymethyl forming), EC 2.3.3.14, 4.1.3.21
   H2O + 2-oxoglutarate + acetyl-CoA(4-) <-> H(+) + (2R)-homocitrate + CoA  (intracellular)
   Genes: Daes_1020

4. acetyl-CoA:glyoxylate C-acetyltransferase (thioester-hydrolysing, carboxymethyl-forming), EC 2.3.3.9, 4.1.3.2
   H2O + acetyl-CoA(4-) + glyoxylate <-> H(+) + CoA + (S)-malate  (intracellular)
   Genes: Daes_1158 or MetaCyc_GH9Z_1177_MONOMER

5. (S)-malate hydro-lyase (fumarate-forming), EC 4.2.1.2
   H2O + fumarate(2-) <-> (S)-malate  (intracellular)
   Genes: Daes_0058 or Daes_2063 or Daes_2064 or MetaCyc_GH9Z_2109_MONOMER

6. (S)-Malate:NADP+ oxidoreductase(oxaloacetate-decarboxylating), EC 1.1.1.38, 1.1.1.39, 1.1.1.40, 4.1.1.3
   CO(2) + pyruvate + NADPH <-> NADP(+) + (S)-malate  (intracellular)
   Genes: Daes_2995

7. (S)-malate:NAD+ oxidoreductase (decarboxylating), EC 1.1.1.38, 1.1.1.39, 1.1.1.40, 4.1.1.3
   NAD(+) + (S)-malate <-> NADH(2-) + CO(2) + pyruvate  (intracellular)
   Genes: Daes_2995

8. pyruvate:thiamin diphosphate acetaldehydetransferase (decarboxylating), EC 1.2.4.1, 2.2.1.6, 4.1.1.1
   H(+) + H(+) + pyruvate + Thiamine diphosphate <-> CO(2) + 2-Hydroxyethyl-ThPP  (intracellular)
   Genes: Daes_0042 or Daes_1695 or Daes_1696 or Daes_1774 or Daes_1775 or Daes_2165

9. R03270, EC 1.2.4.1
   H(+) + [Dihydrolipoyllysine-residue acetyltransferase] S-acetyldihydrolipoyllysine + Thiamine diphosphate <-> 2-Hydroxyethyl-ThPP + Enzyme N6-(lipoyl)lysine  (intracellular)
   Genes: Daes_2165

10. enzyme N6-(dihydrolipoyl)lysine:NAD+ oxidoreductase, EC 1.8.1.4
   H(+) + NADH(2-) + Enzyme N6-(lipoyl)lysine <-> dihydrolipoylprotein + NAD(+)  (intracellular)
   Genes: Daes_2165 or Daes_1447 or Daes_1448 or Daes_2087 or Daes_2088 or Daes_2089 or Daes_2090 or Daes_3334 or Daes_3335 or Daes_3336 or Daes_3337

11. acetyl-CoA:enzyme N6-(dihydrolipoyl)lysine S-acetyltransferase, EC 2.3.1.12
   dihydrolipoylprotein + acetyl-CoA(4-) <-> CoA + [Dihydrolipoyllysine-residue acetyltransferase] S-acetyldihydrolipoyllysine  (intracellular)
   Genes: Daes_2165

12. (S)-malate:NAD+ oxidoreductase, EC 1.1.1.299, 1.1.1.37, 1.1.1.38
   H(+) + NADH(2-) + oxaloacetate <-> NAD(+) + (S)-malate  (intracellular)

13. (R)-Lactate:NAD+ oxidoreductase, EC 1.1.1.28
   H(+) + NADH(2-) + pyruvate <-> (R)-lactate + NAD(+)  (intracellular)

14. Acetaldehyde:NAD+ oxidoreductase, EC 1.17.1.4, 1.2.1.18, 1.2.1.19, 1.2.1.21, 1.2.1.22, 1.2.1.24, 1.2.1.28, 1.2.1.3, 1.2.1.31, 1.2.1.32, 1.2.1.36, 1.2.1.39, 1.2.1.41, 1.2.1.46, 1.2.1.47, 1.2.1.48, 1.2.1.5, 1.2.1.69, 1.2.1.8, 1.5.1.12
   H2O + acetaldehyde + NAD(+) <-> 2 H(+) + NADH(2-) + acetate  (intracellular)
   Genes: MetaCyc_GH9Z_2260_MONOMER

15. ATP:acetate phosphotransferase, EC 2.7.2.1, 2.7.2.15
   acetyl phosphate(2-) + ADP <-> acetate + ATP  (intracellular)
   Genes: Daes_1073 or MetaCyc_GH9Z_1089_MONOMER

16. ATP:acetate adenylyltransferase, EC 6.2.1.1
   H(+) + acetate + ATP <-> diphosphate(3-) + acetyl AMP  (intracellular)
   Genes: Daes_0202 or Daes_0542 or Daes_0665

17. acetyl adenylate:CoA acetyltransferase, EC 6.2.1.1
   H(+) + AMP + acetyl-CoA(4-) <-> CoA + acetyl AMP  (intracellular)
   Genes: Daes_0202 or Daes_0542 or Daes_0665

18. diphosphate:acetate phosphotransferase, EC 2.7.2.12
   acetyl phosphate(2-) + phosphate <-> diphosphate(3-) + acetate  (intracellular)
   Genes: Daes_1073

19. Acetyl phosphate phosphohydrolase, EC 3.6.1.7
   H2O + acetyl phosphate(2-) <-> H(+) + acetate + phosphate  (intracellular)
   Genes: Daes_2514 or Daes_2828

20. Acetate:CoA ligase (ADP-forming), EC 6.2.1.13
   CoA + acetate + ATP <-> acetyl-CoA(4-) + ADP + phosphate  (intracellular)
   Genes: Daes_0202 or Daes_0542 or Daes_0665 or MetaCyc_GH9Z_3105_MONOMER

21. Acetyl-CoA:carbon-dioxide ligase (ADP-forming), EC 6.4.1.2
   H(+) + malonyl-CoA(5-) + ADP + phosphate <-> acetyl-CoA(4-) + ATP + bicarbonate  (intracellular)
   Genes: Daes_2080

22. Pyruvate:carbon-dioxide ligase (ADP-forming), EC 6.4.1.1
   pyruvate + ATP + bicarbonate <-> H(+) + oxaloacetate + ADP + phosphate  (intracellular)
   Genes: Daes_1680 or MetaCyc_GH9Z_1479_MONOMER or MetaCyc_GH9Z_2126_MONOMER

23. oxaloacetate carboxy-lyase (pyruvate-forming), EC 1.1.1.38, 1.1.1.40, 4.1.1.-, 4.1.1.3
   H(+) + oxaloacetate <-> CO(2) + pyruvate  (intracellular)
   Genes: Daes_1680

24. pyruvate:ferredoxin 2-oxidoreductase (CoA-acetylating), EC 1.2.7.-, 1.2.7.1
   H(+) + CO(2) + reduced ferredoxin + acetyl-CoA(4-) <-> CoA + oxidized ferredoxin + pyruvate  (intracellular)
   Genes: Daes_2165 or Daes_1068 or Daes_1384 or MetaCyc_GH9Z_1084_MONOMER or MetaCyc_GH9Z_1410_MONOMER

25. ATP:pyruvate 2-O-phosphotransferase, EC 2.7.1.40
   pyruvate + ATP <-> H(+) + ADP + phosphoenolpyruvate  (intracellular)
   Genes: Daes_2552 or Daes_2770 or Daes_1508 or Daes_0119 or Daes_0128 or Daes_1012 or Daes_1192 or Daes_1679 or MetaCyc_GH9Z_2605_MONOMER or MetaCyc_GH9Z_2826_MONOMER

26. ATP:pyruvate,water phosphotransferase, EC 2.7.9.2
   H2O + pyruvate + ATP <-> 2 H(+) + AMP + phosphoenolpyruvate + phosphate  (intracellular)
   Genes: Daes_0119 or Daes_0128 or Daes_1012 or Daes_1192 or Daes_1679 or Daes_2552 or Daes_2770 or MetaCyc_GH9Z_119_MONOMER or MetaCyc_GH9Z_128_MONOMER or MetaCyc_GH9Z_1028_MONOMER

27. NTP:pyruvate O2-phosphotransferase, EC 2.7.1.40
   pyruvate + ribonucleoside triphosphate <-> ribonucleoside diphosphate + phosphoenolpyruvate  (intracellular)
   Genes: Daes_2552 or Daes_2770 or Daes_0119 or Daes_0128 or Daes_1012 or Daes_1192 or Daes_1679

28. Acetyl-CoA:formate C-acetyltransferase, EC 1.97.1.4, 2.3.1.54
   CoA + pyruvate <-> acetyl-CoA(4-) + formate  (intracellular)
   Genes: Daes_2165

29. acetaldehyde:NAD+ oxidoreductase (CoA-acetylating), EC 1.2.1.10
   H(+) + NADH(2-) + acetyl-CoA(4-) <-> CoA + acetaldehyde + NAD(+)  (intracellular)
   Genes: MetaCyc_GH9Z_2260_MONOMER

30. Acetyl-CoA hydrolase, EC 3.1.2.1
   H2O + acetyl-CoA(4-) <-> H(+) + CoA + acetate  (intracellular)
   Genes: MetaCyc_GH9Z_678_MONOMER

31. Succinate:ubiquinone oxidoreductase, EC 1.3.5.1
   succinate(2-) + Ubiquinone <-> Ubiquinol + fumarate(2-)  (intracellular)
   Genes: Daes_2065 or Daes_2066 or Daes_2067